One subsystem of AGORA2 Streptococcus agalactiae FSL S3 608, a genome-scale metabolic model of Streptococcus agalactiae FSL S3 608, version 2.01: 4 reactions and 5 genes.

- Acetoacetate + ATP + Coenzyme A → Acetoacetyl-CoA + AMP + Diphosphate in the cytosol. Acetoacetyl Coenzyme A:Acetate Coa-Transferase (EC 6.2.1.16), encoded by SAG0017_RS0101510 and unknown gene.
- 2-Oxobutanoate + Coenzyme A → Formate + Propanoyl-CoA in the cytosol. 2-Oxobutanoate formate lyase (EC 2.3.1.54), encoded by SAG0017_RS0107050 or SAG0017_RS0101760.
- hydrogenphosphate + Propanoyl-CoA → Coenzyme A + Propanoyl phosphate in the cytosol. Phosphate acetyltransferase (EC 2.3.1.8), encoded by SAG0017_RS0108435.
- ADP + Propanoyl phosphate ⇌ ATP + Propionate in the cytosol. Propionate kinase (EC 2.7.2.1), encoded by SAG0017_RS0102565.

Genes: SAG0017_RS0101510, SAG0017_RS0107050, SAG0017_RS0101760, SAG0017_RS0102565, SAG0017_RS0108435

Subsystem: Propanoate metabolism